GCA_001314995.1 (dienerlab/2026_strain_course): S-methyl-5-thio-alpha-D-ribose 1-phosphate degradation I
Organism: an organism or community that the file does not name
3 reactions and 1 gene.

1. 2-Oxoglutaramate amidohydrolase, EC 3.5.1.3, 3.5.1.111
   H2O + 2-Oxoglutaramate → 2-Oxoglutarate + NH3  (cytosol)
   Genes: CP012938_1_140

2. 2-Oxosuccinamate amidohydrolase, EC 3.5.1.3, 3.5.1.111
   H2O + 2-Oxosuccinamate → NH3 + Oxaloacetate  (cytosol)
   Genes: CP012938_1_140

3. Monoamide of a dicarboxylic acid amidohydrolase, EC 3.5.1.3, 3.5.1.111
   H2O + Monoamide of a dicarboxylic acid ⇌ NH3 + Dicarboxylate  (cytosol)
   Genes: CP012938_1_140